Organism: Homo sapiens
Category: Metabolic

## Steps
1. NADH + Dihydroxyacetone phosphate + Hydrogen Ion => NAD + Glycerol 3-phosphate; catalyst: Glycerol-3-phosphate dehydrogenase [NAD(+)], cytoplasmic (GPD1)
2. Myristoleoyl-CoA + Glycerol 3-phosphate => Coenzyme A + LPA(14:1(9Z)/0:0); catalyst: Glycerol-3-phosphate acyltransferase 1, mitochondrial (GPAM)
3. Stearoyl-CoA + LPA(14:1(9Z)/0:0) => Coenzyme A + PA(14:1(9Z)/18:0); catalyst: 1-acyl-sn-glycerol-3-phosphate acyltransferase alpha (AGPAT1)
4. Water + PA(14:1(9Z)/18:0) => DG(14:1(9Z)/18:0/0:0) + Phosphate; catalyst: Phosphatidate phosphatase LPIN1 (LPIN1)
5. DG(14:1(9Z)/18:0/0:0) + Adrenoyl-CoA => Coenzyme A + TG(14:1(9Z)/18:0/22:4(7Z,10Z,13Z,16Z)); catalyst: Diacylglycerol O-acyltransferase 1 (DGAT1)

## Linked pathways
Glycolysis via Dihydroxyacetone phosphate

## Proteins
Glycerol-3-phosphate acyltransferase 1, mitochondrial (GPAM, Q9HCL2); Glycerol-3-phosphate dehydrogenase [NAD(+)], cytoplasmic (GPD1, P21695); 1-acyl-sn-glycerol-3-phosphate acyltransferase alpha (AGPAT1, Q99943); Diacylglycerol O-acyltransferase 1 (DGAT1, O75907); Phosphatidate phosphatase LPIN1 (LPIN1, Q14693)

## Metabolites
Adrenoyl-CoA; Coenzyme A; DG(14:1(9Z)/18:0/0:0); Dihydroxyacetone phosphate; Glycerol 3-phosphate; Hydrogen Ion; LPA(14:1(9Z)/0:0); Myristoleoyl-CoA; NAD; NADH; PA(14:1(9Z)/18:0); Phosphate; Stearoyl-CoA; TG(14:1(9Z)/18:0/22:4(7Z,10Z,13Z,16Z)); Water

## Description
A triglyceride (TG, triacylglycerol, TAG, or triacylglyceride) is an ester derived from glycerol and three fatty acids. Triglycerides are the main constituents of body fat in humans and other animals, as well as vegetable fat. They are also present in the blood to enable the bidirectional transference of adipose fat and blood glucose from the liver, and are a major component of human skin oils. (Wikipedia) De novo biosynthesis of triglycerides is also known as the phosphatidic acid pathway, and it is mainly associated with the liver and adipose tissue. All membrane-localized enzymes are coloured dark green in the image. First, dihydroxyacetone phosphate (or glycerone phosphate) from glycolysis is used by the cytosolic enzyme glycerol-3-phosphate dehydrogenase [NAD(+)] to synthesize sn-glycerol 3-phosphate. Second, the mitochondrial outer membrane enzyme glycerol-3-phosphate acyltransferase esterifies an acyl-group to the sn-1 position of sn-glycerol 3-phosphate to form 1-acyl-sn-glycerol 3-phosphate (lysophosphatidic acid or LPA). The next three steps are localized to the endoplasmic reticulum membrane. The enzyme 1-acyl-sn-glycerol-3-phosphate acyltransferase converts LPA into phosphatidic acid (1,2-diacyl-sn-glycerol 3-phosphate) by esterifying an acyl-group to the sn-2 position of the glycerol backbone. Next, magnesium-dependent phosphatidate phosphatase catalyzes the conversion of phosphatidic acid into diacylglycerol. Last, the enzyme diacylglycerol O-acyltransferase synthesizes triacylglycerol from diacylglycerol and a fatty acyl-CoA.

## References
PMID 18238778, PMID 21873652, PMID 16214399, PMID 8944226, PMID 24549054, PMID 7772607, PMID 14702039, PMID 17974005

Pathway: De Novo Triacylglycerol Biosynthesis TG(14:1(9Z)/18:0/22:4(7Z,10Z,13Z,16Z)) (SMP0020711, PW021586)